A KEGG organism pathway
Organism: Arthrobacter sp. Hiyo8 (Prokaryotes > Bacteria > Actinomycetota > Arthrobacter)
Projected from a reference pathway through KEGG orthologs, so not all of it need apply to this organism.

Reactions
  di-trans,poly-cis-Undecaprenyl diphosphate => di-trans,poly-cis-Undecaprenyl phosphate. di-trans,poly-cis-Undecaprenyl diphosphate + H2O <=> di-trans,poly-cis-Undecaprenyl phosphate + Orthophosphate (R05627, EC 3.6.1.27). Catalysed by undecaprenyl-diphosphatase: AHiyo8_26520, AHiyo8_63820.
  UDP-N-acetyl-D-glucosamine + di-trans,poly-cis-Undecaprenyl phosphate => N-Acetyl-alpha-D-glucosaminyl-diphospho-ditrans,octacis-undecaprenol. UDP-N-acetyl-D-glucosamine + di-trans,poly-cis-Undecaprenyl phosphate <=> N-Acetyl-alpha-D-glucosaminyl-diphospho-ditrans,octacis-undecaprenol + UMP (R12859, EC 2.7.8.33). Catalysed by UDP-GlcNAc:undecaprenyl-phosphate/decaprenyl-phosphate GlcNAc-1-phosphate transferase: AHiyo8_56500.
  UDP-D-glucose + 1,2-Diacyl-sn-glycerol => beta-Glc-DAG. UDP-D-glucose + 1,2-Diacyl-sn-glycerol <=> UDP + beta-Glc-DAG (R12898, EC 2.4.1.315). Catalysed by processive 1,2-diacylglycerol beta-glucosyltransferase: AHiyo8_08980.
  UDP-D-glucose + beta-Glc-DAG => Glc2-DAG. UDP-D-glucose + beta-Glc-DAG <=> UDP + Glc2-DAG (R12899, EC 2.4.1.315). Catalysed by processive 1,2-diacylglycerol beta-glucosyltransferase: AHiyo8_08980.

The pathway described above: Teichoic acid biosynthesis - Arthrobacter sp. Hiyo8
KEGG pathway arh00552
Class: Metabolism > Glycan biosynthesis and metabolism

Teichoic acids (TAs) are a class of cell surface glycopolymers found in the cell wall of Gram-positive bacteria. They are anionic polymers consisting of glycerol phosphate (GroP) or ribitol phosphate (RboP) repeat units linked by phosphodiester bonds. There are two types of teichoic acids: wall teichoic acid (WTA), which is attached to peptidoglycan by a disaccharide linkage unit, and lipoteichoic acid (LTA), which is attached to the plasma membrane by the Glc-DAG anchor. The repat units of both WTA and LTA may further be modified by glycosyl residues and/or D-alanine esters, generating structural variations.
